One subsystem of AP022324 (sDiegoMart/coralme), a genome-scale metabolic model of an organism or community that the file does not name: 3 reactions and 2 genes.
The model file names no subsystems; reactions are grouped by the subsystem or pathway that their identifiers have in BiGG, VMH, KEGG or MetaCyc, so a group may be only a fragment of its pathway.

1. S-adenosyl-L-methionine:2-nonaprenyl-3-methyl-5-hydroxy-6-methoxy-, EC 2.1.1.222, 2.1.1.64
   S-Adenosyl-L-methionine + 3-Demethylubiquinol-9 ⇌ H+ + S-Adenosyl-L-homocysteine + Ubiquinol-9  (cytosol)
   Genes: G_PA14_23220

2. 2-octaprenyl-6-hydroxyphenol methylase, EC 2.1.1.222, 2.1.1.64
   S-Adenosyl-L-methionine + 2-Octaprenyl-6-hydroxyphenol ⇌ H+ + S-Adenosyl-L-homocysteine + 2-Octaprenyl-6-methoxyphenol  (cytosol)
   Genes: G_PA14_23220

3. solanesyl-diphosphate:4-hydroxybenzoate nonaprenyltransferase, EC 2.5.1.39
   4-Hydroxybenzoate + Solanesyl diphosphate → Diphosphate + Nonaprenyl-4-hydroxybenzoate  (cytosol)
   Genes: G_PA14_70730

Subsystem: Ubiquinone and other terpenoid-quinone biosynthesis